De Novo Triacylglycerol Biosynthesis TG(22:0/a-25:0/13:0) (SMP0036452, PW037354)

Organism: Homo sapiens
Category: Metabolic

Summary
A triglyceride (TG, triacylglycerol, TAG, or triacylglyceride) is an ester derived from glycerol and three fatty acids. Triglycerides are the main constituents of body fat in humans and other animals, as well as vegetable fat. They are also present in the blood to enable the bidirectional transference of adipose fat and blood glucose from the liver, and are a major component of human skin oils. (Wikipedia) De novo biosynthesis of triglycerides is also known as the phosphatidic acid pathway, and it is mainly associated with the liver and adipose tissue. All membrane-localized enzymes are coloured dark green in the image. First, dihydroxyacetone phosphate (or glycerone phosphate) from glycolysis is used by the cytosolic enzyme glycerol-3-phosphate dehydrogenase [NAD(+)] to synthesize sn-glycerol 3-phosphate. Second, the mitochondrial outer membrane enzyme glycerol-3-phosphate acyltransferase esterifies an acyl-group to the sn-1 position of sn-glycerol 3-phosphate to form 1-acyl-sn-glycerol 3-phosphate (lysophosphatidic acid or LPA). The next three steps are localized to the endoplasmic reticulum membrane. The enzyme 1-acyl-sn-glycerol-3-phosphate acyltransferase converts LPA into phosphatidic acid (1,2-diacyl-sn-glycerol 3-phosphate) by esterifying an acyl-group to the sn-2 position of the glycerol backbone. Next, magnesium-dependent phosphatidate phosphatase catalyzes the conversion of phosphatidic acid into diacylglycerol. Last, the enzyme diacylglycerol O-acyltransferase synthesizes triacylglycerol from diacylglycerol and a fatty acyl-CoA.

Reactions
1. NADH + Dihydroxyacetone phosphate + Hydrogen Ion => NAD + Glycerol 3-phosphate; catalyst: Glycerol-3-phosphate dehydrogenase [NAD(+)], cytoplasmic (GPD1)
2. Docosanoyl-CoA + Glycerol 3-phosphate => Coenzyme A + LPA(22:0/0:0); catalyst: Glycerol-3-phosphate acyltransferase 1, mitochondrial (GPAM)
3. Anteisopentacosanoyl-CoA + LPA(22:0/0:0) => Coenzyme A + PA(22:0/a-25:0); catalyst: 1-acyl-sn-glycerol-3-phosphate acyltransferase alpha (AGPAT1)
4. Water + PA(22:0/a-25:0) => DG(22:0/a-25:0/0:0) + Phosphate; catalyst: Phosphatidate phosphatase LPIN1 (LPIN1)
5. DG(22:0/a-25:0/0:0) + Tridecanoyl-CoA => Coenzyme A + TG(22:0/a-25:0/13:0); catalyst: Diacylglycerol O-acyltransferase 1 (DGAT1)

Linked pathways
Glycolysis via Dihydroxyacetone phosphate

Proteins
Glycerol-3-phosphate acyltransferase 1, mitochondrial (GPAM, Q9HCL2); Glycerol-3-phosphate dehydrogenase [NAD(+)], cytoplasmic (GPD1, P21695); 1-acyl-sn-glycerol-3-phosphate acyltransferase alpha (AGPAT1, Q99943); Diacylglycerol O-acyltransferase 1 (DGAT1, O75907); Phosphatidate phosphatase LPIN1 (LPIN1, Q14693)

Metabolites
Anteisopentacosanoyl-CoA; Coenzyme A; DG(22:0/a-25:0/0:0); Dihydroxyacetone phosphate; Docosanoyl-CoA; Glycerol 3-phosphate; Hydrogen Ion; LPA(22:0/0:0); NAD; NADH; PA(22:0/a-25:0); Phosphate; TG(22:0/a-25:0/13:0); Tridecanoyl-CoA; Water

References
PMID 18238778, PMID 21873652, PMID 16214399, PMID 8944226, PMID 24549054, PMID 7772607, PMID 14702039, PMID 17974005